Benzoate Metabolism in an organism or community that the file does not name
Subsystem of target_model_Cluster19_t1pks (kaist-sbml/gem), a genome-scale metabolic model of an organism or community that the file does not name. It holds 5 reactions and 7 genes.

- O2 + 3,4-Dihydroxybenzoate → 2 H+ + cis,cis-Butadiene-1,2,4-tricarboxylate in the cytoplasm. protocatechuate 3,4-dioxygenase (EC 1.13.11.3), encoded by SAP1_RS09040 and SAP1_RS09035.
- H+ + cis,cis-Butadiene-1,2,4-tricarboxylate → 4-Carboxymuconolactone in the cytoplasm. 3-carboxy-cis,cis-muconate cycloisomerase, encoded by SAP1_RS09045.
- 4-Carboxymuconolactone + H+ → 5-Oxo-4,5-dihydrofuran-2-acetate + CO2 in the cytoplasm. 4-carboxymuconolactone decarboxylase, encoded by SAP1_RS09050 or SAP1_RS10405.
- H2O + 5-Oxo-4,5-dihydrofuran-2-acetate → H+ + 3-Oxoadipate in the cytoplasm. 3-oxoadipate enol-lactone hydrolase (EC 3.1.1.24), encoded by SAP1_RS09050 or SAP1_RS10405.
- Succinyl-CoA + 3-Oxoadipate → 3-Oxoadipyl-CoA + Succinate in the cytoplasm. 3-oxoadipate CoA-transferase (EC 2.8.3.6), encoded by SAP1_RS09025 and SAP1_RS09020.